iCbes, Genome-scale metabolic model of Cladicellulosiruptor bescii (zhanglab/GEM-iCbes): "Valine, leucine and isoleucine biosynthesis"
Organism: an organism or community that the file does not name
18 reactions and 10 genes.

reaction | equation | compartment | EC | gene rule | PMID
R01213: acetyl-CoA:3-methyl-2-oxobutanoate C-acetyltransferase (thioester-hydrolysing, carboxymethyl-forming) | CoA + H+ + alpha-Isopropylmalate <-> H2O + Acetyl-CoA + 3-Methyl-2-oxobutanoic acid | cytosol | 2.3.3.13 | Athe_0505 | -
R07399: (R)-citramalate synthase | H2O + Pyruvate + Acetyl-CoA <-> CoA + H+ + (R)-2-Methylmalate | cytosol | 2.3.1.182 | Athe_0507 | -
R03896: (R)-2-Methylmalate hydro-lyase (2-methylmaleate-forming) | (R)-2-Methylmalate <-> H2O + 2-Methylmaleate | cytosol | 4.2.1.35 | Athe_2101 and Athe_2100 | -
R03898: 2-methylmaleate hydratase | H2O + 2-Methylmaleate <-> D-erythro-3-Methylmalate | cytosol | 4.2.1.35 | Athe_2101 and Athe_2100 | -
R00994: (2R,3S)-3-methylmalate:NAD+ oxidoreductase | NAD+ + D-erythro-3-Methylmalate -> NADH + CO2 + 2-Oxobutanoate | cytosol | 1.1.1.85 | Athe_2099 | 9532798, 32059844
R08648: pyruvate:2-oxobutanoate acetaldehydetransferase (decarboxylating) | Pyruvate + H+ + 2-Oxobutanoate -> CO2 + (S)-2-Aceto-2-hydroxybutanoate | cytosol | 2.2.1.6 | Athe_0503 and (Athe_0666 or Athe_0502) | 28782269
R05069: (S)-2-Aceto-2-hydroxybutanoate:NADP+ oxidoreductase (isomerizing) | (S)-2-Aceto-2-hydroxybutanoate <-> (R)-3-Hydroxy-3-methyl-2-oxopentanoate | cytosol | 1.1.1.86, 5.4.99.3 | Athe_0504 | -
R05068: (R)-2,3-Dihydroxy-3-methylpentanoate:NADP+ oxidoreductase (isomerizing) | NADPH + H+ + (R)-3-Hydroxy-3-methyl-2-oxopentanoate -> NADP+ + (R)-2,3-Dihydroxy-3-methylpentanoate | cytosol | 1.1.1.86 | Athe_0504 | -
R05070: (R)-2,3-Dihydroxy-3-methylpentanoate hydro-lyase | (R)-2,3-Dihydroxy-3-methylpentanoate <-> H2O + (S)-3-Methyl-2-oxopentanoic acid | cytosol | 4.2.1.9 | Athe_0665 | -
R05068_NAD: (R)-2,3-Dihydroxy-3-methylpentanoate:NAD+ oxidoreductase (isomerizing) | NADH + H+ + (R)-3-Hydroxy-3-methyl-2-oxopentanoate -> NAD+ + (R)-2,3-Dihydroxy-3-methylpentanoate | cytosol | 1.1.1.86 | Athe_0504 | -
R04441: (R)-2,3-Dihydroxy-3-methylbutanoate hydro-lyase | (R)-2,3-Dihydroxy-3-methylbutanoate <-> H2O + 3-Methyl-2-oxobutanoic acid | cytosol | 4.2.1.9 | Athe_0665 | -
R03968: 2-Isopropylmalate hydro-lyase | alpha-Isopropylmalate <-> H2O + 2-Isopropylmaleate | cytosol | 4.2.1.33 | Athe_2101 and Athe_2100 | -
R04001: 3-Isopropylmalate hydro-lyase | (2R,3S)-3-Isopropylmalate <-> H2O + 2-Isopropylmaleate | cytosol | 4.2.1.33 | Athe_2101 and Athe_2100 | -
R04426: (2R,3S)-3-isopropylmalate:NAD+ oxidoreductase | NAD+ + (2R,3S)-3-Isopropylmalate <-> NADH + H+ + (2S)-2-Isopropyl-3-oxosuccinate | cytosol | 1.1.1.85 | Athe_2099 | 9532798, 32059844
R01652: (2S)-2-isopropyl-3-oxosuccinate decarboxylation (spontaneous) | H+ + (2S)-2-Isopropyl-3-oxosuccinate -> CO2 + 4-Methyl-2-oxopentanoate | cytosol | 1.1.1.85 | - | 9532798, 32059844
R05071: (S)-2-Acetolactate methylmutase | (S)-2-Acetolactate <-> 3-Hydroxy-3-methyl-2-oxobutanoic acid | cytosol | 1.1.1.86, 5.4.99.3 | Athe_0504 | -
R04440: (R)-2,3-Dihydroxy-3-methylbutanoate:NADP+ oxidoreductase (isomerizing) | NADPH + H+ + 3-Hydroxy-3-methyl-2-oxobutanoic acid -> NADP+ + (R)-2,3-Dihydroxy-3-methylbutanoate | cytosol | 1.1.1.86 | Athe_0504 | -
R04440_NAD: (R)-2,3-Dihydroxy-3-methylbutanoate:NAD+ oxidoreductase (isomerizing) | NADH + H+ + 3-Hydroxy-3-methyl-2-oxobutanoic acid -> NAD+ + (R)-2,3-Dihydroxy-3-methylbutanoate | cytosol | 1.1.1.86 | Athe_0504 | -